One subsystem of AGORA2 Escherichia coli Nissle 1917, a genome-scale metabolic model of Escherichia coli Nissle 1917, version 2.01: 5 reactions and 3 genes.

reaction | equation | compartment | EC | gene rule | PMID
GD1b synthase | CMP-N-acetyl-beta-neuraminate(2-) + ganglioside GM1 <=> CMP + GD1b + H+ | cytosol | - | WP_000347211.1 or ECOLIN_RS02540 | -
GD2 synthase | N-Acetyl-D-galactosaminyl-1,4-beta-N-acetylneuraminyl-2,3-alpha-D- galactosyl-1,4-beta-D-glucosylceramide + CMP-N-acetyl-beta-neuraminate(2-) <=> CMP + GD2 + H+ | cytosol | - | WP_000347211.1 or ECOLIN_RS02540 | -
GQ1 synthase | CMP-N-acetyl-beta-neuraminate(2-) + GT1a <=> CMP + GQ1 + H+ | cytosol | - | WP_000347211.1 or ECOLIN_RS02540 | -
GT1b synthase | CMP-N-acetyl-beta-neuraminate(2-) + N-acetylneuraminosyl-D-galactosyl-N-acetyl-D-galactosaminyl-(N-acetylneuraminosyl)-D-galactosyl-D-glucosylceramide dianion <=> CMP + GT1b + H+ | cytosol | - | WP_000347211.1 or ECOLIN_RS02540 | -
Sialidase, Cytosol (Neu2) | GT1b + H2O => N-acetylneuraminate + GD1b | cytosol | - | WP_000871498.1 | -

Genes: WP_000347211.1, ECOLIN_RS02540, WP_000871498.1

Subsystem: O-glycan degradation